One subsystem of simpleRev_recon3 (sysbiolux/ISB705MetabolicNetworkModeling), a genome-scale metabolic model of Homo sapiens: 2 reactions.

Boundary reactions, extracellular space, leaves the system: lovastatin-hydroxyacid form; pitavastatin-M13.

Subsystem: Xenobiotics metabolism